blankName (saracardoso/Metabolic_Models): Drug metabolism (part 3 of 4)
Organism: Homo sapiens
572 reactions and 55 genes.

282. oxidation of midazolam to 4-OH-midazolam in hepatocytes (MAR12404), EC 1.14.13.-, 1.14.14.1
   H+ + NADPH + O2 + Midazolam => H2O + NADP+ + 4-OH-midazolam  (endoplasmic reticulum)
   Genes: CYP3A5 or CYP3A4
   Evidence: PMID 8689807, 3196361, 8185679, 18256203, 17635335 Closed in the default model.

283. 4OHMDZitr (MAR12907)
   4-OH-midazolam [endoplasmic reticulum] => 4-OH-midazolam [cytosol] Closed in the default model.

284. efflux of 4-OH-midazolam into hepatic vein (MAR12405)
   4-OH-midazolam [cytosol] => 4-OH-midazolam [extracellular]
   Evidence: PMID 18256203, 7199324 Closed in the default model.

285. oxidation of triol metabolite to 3-keto-5,6,-dihydroxy-pravastatin in hepatocytes (MAR12406), EC 1.14.13.-
   H+ + NADPH + O2 + triol metabolite of pravastatin => 2 H2O + NADP+ + 3-keto-5,6,-dihydroxy-pravastatin  (endoplasmic reticulum)
   Genes: CYP3A4
   Evidence: PMID 9929499, 1680649, 9804052, 11192474 Closed in the default model.

286. 56DHPVSitr (MAR12908)
   3-keto-5,6,-dihydroxy-pravastatin [endoplasmic reticulum] => 3-keto-5,6,-dihydroxy-pravastatin [cytosol] Closed in the default model.

287. efflux of 3-keto-5,6,-dihydroxy-pravastatin into bile (MAR12407)
   ATP [cytosol] + H2O [cytosol] + 3-keto-5,6,-dihydroxy-pravastatin [cytosol] => ADP [cytosol] + H+ [cytosol] + Pi [cytosol] + 3-keto-5,6,-dihydroxy-pravastatin [extracellular]
   Genes: ABCC2 or ABCB11 or ABCG2
   Evidence: PMID 16714062, 17177112 Closed in the default model.

288. exit of 3-keto-5,6,-dihydroxy-pravastatin into hepatic vein (MAR12408)
   3-keto-5,6,-dihydroxy-pravastatin [cytosol] => 3-keto-5,6,-dihydroxy-pravastatin [extracellular]
   Evidence: PMID 1680649, 11192473, 9804052, 16714062, 18563955 Closed in the default model.

289. glucuronidation of 5-hydroxy-fluvastatin (MAR12412)
   UDP-glucuronate + 5-hydroxy-fluvastatin => H+ + UDP + 5-hydroxy-fluvastatin-glucuronide  (endoplasmic reticulum)
   Evidence: PMID 8104114 Closed in the default model.

290. oxidation of fluvastatin to 5-hydroxy-fluvastatin in hepatocytes (MAR12414), EC 1.14.13.-, 1.14.14.1
   H+ + NADPH + O2 + fluvastatin => H2O + NADP+ + 5-hydroxy-fluvastatin  (endoplasmic reticulum)
   Genes: CYP2D6 or CYP2C9 or CYP2C8 or CYP3A4
   Evidence: PMID 10064574, 11368292, 8104114, 9804052 Closed in the default model.

291. glucuronidation of 6-hydroxy-fluvastatin (MAR12444)
   UDP-glucuronate + 5-hydroxy-fluvastatin => H+ + UDP + 6-hydroxy-fluvastatin-glucuronide  (endoplasmic reticulum)
   Evidence: PMID 8104114 Closed in the default model.

292. 5OHFVSitr (MAR12910)
   5-hydroxy-fluvastatin [endoplasmic reticulum] => 5-hydroxy-fluvastatin [cytosol] Closed in the default model.

293. efflux of 5-hydroxy-fluvastatin into bile for excretion into faeces (MAR12415)
   ATP [cytosol] + H2O [cytosol] + 5-hydroxy-fluvastatin [cytosol] => ADP [cytosol] + H+ [cytosol] + Pi [cytosol] + 5-hydroxy-fluvastatin [extracellular] Closed in the default model.

294. excretion of 6-alpha-OH-gliclazide into bile (MAR12416)
   ATP [cytosol] + H2O [cytosol] + 6-alpha-OH-gliclazide [cytosol] => ADP [cytosol] + H+ [cytosol] + Pi [cytosol] + 6-alpha-OH-gliclazide [extracellular]
   Evidence: PMID 1794262 Closed in the default model.

295. oxidation of gliclazide to 6-alpha-OH-gliclazide in hepatocytes (MAR12417)
   H+ + NADPH + O2 + Gliclazide => H2O + NADP+ + 6-alpha-OH-gliclazide  (endoplasmic reticulum)
   Evidence: PMID 18204476, 1794262, 17517049, 8825191, 3984386 Closed in the default model.

296. 6AHGLZitr (MAR12912)
   6-alpha-OH-gliclazide [endoplasmic reticulum] => 6-alpha-OH-gliclazide [cytosol] Closed in the default model.

297. excretion of 6-alpha-OH-gliclazide into hepatic vein (MAR12418)
   6-alpha-OH-gliclazide [cytosol] => 6-alpha-OH-gliclazide [extracellular]
   Evidence: PMID 8825191 Closed in the default model.

298. excretion of 6-beta-OH-gliclazide into bile (MAR12419)
   ATP [cytosol] + H2O [cytosol] + 6-beta-OH-gliclazide [cytosol] => ADP [cytosol] + H+ [cytosol] + Pi [cytosol] + 6-beta-OH-gliclazide [extracellular]
   Evidence: PMID 1794262 Closed in the default model.

299. excretion of 6-beta-OH-gliclazide-glucuronide into bile (MAR12420)
   ATP [cytosol] + H2O [cytosol] + 6-beta-OH-gliclazide-glucuronide [cytosol] => ADP [cytosol] + H+ [cytosol] + Pi [cytosol] + 6-beta-OH-gliclazide-glucuronide [extracellular]
   Evidence: PMID 1794262 Closed in the default model.

300. glucuronidation of 6-beta-OH-gliclazide-glucuronide in hepatocytes (MAR12421)
   UDP-glucuronate + 6-beta-OH-gliclazide => H+ + UDP + 6-beta-OH-gliclazide-glucuronide  (endoplasmic reticulum)
   Evidence: PMID 3984386 Closed in the default model.

301. 6BHGLZGLCitr (MAR12913)
   6-beta-OH-gliclazide-glucuronide [endoplasmic reticulum] => 6-beta-OH-gliclazide-glucuronide [cytosol] Closed in the default model.

302. excretion of 6-beta-OH-gliclazide-glucuronide into hepatic vein (MAR12422)
   6-beta-OH-gliclazide-glucuronide [cytosol] => 6-beta-OH-gliclazide-glucuronide [extracellular]
   Evidence: PMID 8825191 Closed in the default model.

303. oxidation of gliclazide to 6-beta-OH-gliclazide in hepatocytes (MAR12423), EC 1.14.13.-, 1.14.14.1
   H+ + NADPH + O2 + Gliclazide => H2O + NADP+ + 6-beta-OH-gliclazide  (endoplasmic reticulum)
   Genes: CYP2D6 or CYP2C9 or CYP2C8 or CYP2C19
   Evidence: PMID 18204476, 1794262, 17517049, 8825191, 3984386 Closed in the default model.

304. 6BHGLZitr (MAR13013)
   6-beta-OH-gliclazide [endoplasmic reticulum] => 6-beta-OH-gliclazide [cytosol] Closed in the default model.

305. excretion of 6-beta-OH-gliclazide into hepatic vein (MAR12424)
   6-beta-OH-gliclazide [cytosol] => 6-beta-OH-gliclazide [extracellular]
   Evidence: PMID 8825191 Closed in the default model.

306. oxidation of 6-exomethylene simvastatin to 6-beta-hydroxy carboxy simvastatin lactone form (MAR12427), EC 1.14.13.-, 1.14.14.1
   NADPH + 2 O2 + 6'-exomethylene-simvastatin-lactone form => H2O2 + NADP+ + 6'-beta-carboxy-simvastatin-lactone form  (endoplasmic reticulum)
   Genes: CYP2D6 or CYP3A5 or CYP2C8 or CYP3A4
   Evidence: PMID 9321523, 9804052, 1976071, 1971563, 15998357, 9217719, 16388406 Closed in the default model.

307. efflux of 6-epipravastatin into bile (MAR12428)
   ATP [cytosol] + H2O [cytosol] + 6-epipravastatin [cytosol] => ADP [cytosol] + H+ [cytosol] + Pi [cytosol] + 6-epipravastatin [extracellular]
   Genes: ABCC2 or ABCB11 or ABCG2
   Evidence: PMID 16714062, 17177112 Closed in the default model.

308. uptake of 6-epi-pravastatin by hepatocytes (MAR12431)
   HCO3- [cytosol] + 6-epipravastatin [extracellular] => HCO3- [extracellular] + 6-epipravastatin [cytosol]
   Genes: SLCO1B1 or SLCO2B1
   Evidence: PMID 17177112 Closed in the default model.

309. 6-epi-pravastatin exit into portal blood (MAR12429)
   6-epipravastatin [cytosol] => 6-epipravastatin [extracellular]
   Evidence: PMID 11192473 Closed in the default model.

310. isomerization of pravastatin to 6-epi-pravastatin in hepatocytes (MAR12430)
   pravastatin => 6-epipravastatin  (cytosol)
   Evidence: PMID 9929499, 1680649, 11192473, 9804052 Closed in the default model.

311. oxidation of 6-exomethylene simvastatin to 6-beta-hydroxy methyl simvastatin (MAR12436), EC 1.14.13.-, 1.14.14.1
   H+ + H2O + NADPH + O2 + 6'-exomethylene-simvastatin-lactone form => H2O2 + NADP+ + 6'-beta-hydroxy-methyl-simvastatin-lactone form  (endoplasmic reticulum)
   Genes: CYP2D6 or CYP3A5 or CYP2C8 or CYP3A4
   Evidence: PMID 9321523, 9804052, 1976071, 1971563, 15998357, 9217719, 16388406 Closed in the default model.

312. conversion of 6-beta-hydroxy simvastatin lactone to acid form (MAR12437), EC 3.1.1.2
   H2O + 6'-beta-hydroxy simvastatin lactone => H+ + 6'-beta-hydroxy simvastatin acid  (cytosol)
   Genes: PON3
   Evidence: PMID 1976071, 9321523 Closed in the default model.

313. efflux of 6-beta-hydroxy simvastatin acid into bile (MAR12438)
   ATP [cytosol] + H2O [cytosol] + 6'-beta-hydroxy simvastatin acid [cytosol] => ADP [cytosol] + H+ [cytosol] + Pi [cytosol] + 6'-beta-hydroxy simvastatin acid [extracellular] Closed in the default model.

314. oxidation of simvastatin to 6-beta-hydroxy simvastatin (MAR12439), EC 1.14.13.-, 1.14.14.1
   H+ + NADPH + O2 + simvastatin lactone form => H2O + NADP+ + 6'-beta-hydroxy simvastatin lactone  (endoplasmic reticulum)
   Genes: CYP2D6 or CYP3A5 or CYP2C8 or CYP3A4
   Evidence: PMID 9321523, 9804052, 1976071, 1971563, 15998357, 9217719, 16388406 Closed in the default model.

315. 6HSMVitr (MAR12918)
   6'-beta-hydroxy simvastatin lactone [endoplasmic reticulum] => 6'-beta-hydroxy simvastatin lactone [cytosol] Closed in the default model.

316. oxidation of simvastatin to 6-exomethylene lactone form (MAR12443), EC 1.14.13.-, 1.14.14.1
   H+ + NADPH + O2 + simvastatin lactone form => 2 H2O + NADP+ + 6'-exomethylene-simvastatin-lactone form  (endoplasmic reticulum)
   Genes: CYP2D6 or CYP3A5 or CYP2C8 or CYP3A4
   Evidence: PMID 9321523, 9804052, 1976071, 1971563, 15998357, 9217719, 16388406 Closed in the default model.

317. oxidation of fluvastatin to 6-hydroxy-fluvastatin in hepatocytes (MAR12446), EC 1.14.13.-
   H+ + NADPH + O2 + fluvastatin => H2O + NADP+ + 6-hydroxy-fluvastatin  (endoplasmic reticulum)
   Genes: CYP2C9
   Evidence: PMID 10064574, 11368292, 8104114, 9804052 Closed in the default model.

318. excretion of 7-alpha-OH-gliclazide into bile (MAR12448)
   ATP [cytosol] + H2O [cytosol] + 7-alpha-OH-gliclazide [cytosol] => ADP [cytosol] + H+ [cytosol] + Pi [cytosol] + 7-alpha-OH-gliclazide [extracellular]
   Evidence: PMID 1794262 Closed in the default model.

319. oxidation of gliclazide to 7-alpha-OH-gliclazide in hepatocytes (MAR12449)
   H+ + NADPH + O2 + Gliclazide => H2O + NADP+ + 7-alpha-OH-gliclazide  (endoplasmic reticulum)
   Evidence: PMID 18204476, 1794262, 17517049, 8825191, 3984386 Closed in the default model.

320. 7AHGLZitr (MAR12923)
   7-alpha-OH-gliclazide [endoplasmic reticulum] => 7-alpha-OH-gliclazide [cytosol] Closed in the default model.

321. excretion of 7-alpha-OH-gliclazide into hepatic vein (MAR12450)
   7-alpha-OH-gliclazide [cytosol] => 7-alpha-OH-gliclazide [extracellular]
   Evidence: PMID 8825191 Closed in the default model.

322. excretion of 7-beta-OH-gliclazide into bile (MAR12451)
   ATP [cytosol] + H2O [cytosol] + 7-beta-OH-gliclazide [cytosol] => ADP [cytosol] + H+ [cytosol] + Pi [cytosol] + 7-beta-OH-gliclazide [extracellular]
   Evidence: PMID 1794262 Closed in the default model.

323. excretion of 7-beta-OH-gliclazide-glucuronide into bile (MAR12452)
   ATP [cytosol] + H2O [cytosol] + 7-beta-OH-gliclazide-glucuronide [cytosol] => ADP [cytosol] + H+ [cytosol] + Pi [cytosol] + 7-beta-OH-gliclazide-glucuronide [extracellular]
   Evidence: PMID 1794262 Closed in the default model.

324. glucuronidation of 7-beta-OH-gliclazide-glucuronide in hepatocytes (MAR12453)
   UDP-glucuronate + 7-beta-OH-gliclazide => H+ + UDP + 7-beta-OH-gliclazide-glucuronide  (endoplasmic reticulum)
   Evidence: PMID 3984386 Closed in the default model.

325. 7BHGLZGLCitr (MAR12924)
   7-beta-OH-gliclazide-glucuronide [endoplasmic reticulum] => 7-beta-OH-gliclazide-glucuronide [cytosol] Closed in the default model.

326. excretion of 7-beta-OH-gliclazide-glucuronide into hepatic vein (MAR12454)
   7-beta-OH-gliclazide-glucuronide [cytosol] => 7-beta-OH-gliclazide-glucuronide [extracellular]
   Evidence: PMID 8825191 Closed in the default model.

327. oxidation of gliclazide to 7-beta-OH-gliclazide in hepatocytes (MAR12455), EC 1.14.13.-, 1.14.14.1
   H+ + NADPH + O2 + Gliclazide => H2O + NADP+ + 7-beta-OH-gliclazide  (endoplasmic reticulum)
   Genes: CYP2C9 or CYP2C8 or CYP2C19
   Evidence: PMID 18204476, 1794262, 17517049, 8825191, 3984386 Closed in the default model.

328. 7BHGLZitr (MAR13014)
   7-beta-OH-gliclazide [endoplasmic reticulum] => 7-beta-OH-gliclazide [cytosol] Closed in the default model.

329. excretion of 7-beta-OH-gliclazide into hepatic vein (MAR12456)
   7-beta-OH-gliclazide [cytosol] => 7-beta-OH-gliclazide [extracellular]
   Evidence: PMID 8825191 Closed in the default model.

330. efflux of acetaminophen by P-gp from the enterocytes into lumen (MAR12461), EC 3.6.3.44
   ATP [cytosol] + H2O [cytosol] + acetaminophen/paracetamol [cytosol] => ADP [cytosol] + H+ [cytosol] + Pi [cytosol] + acetaminophen/paracetamol [extracellular]
   Genes: ABCB1
   Evidence: PMID 16930294, 20955690 Closed in the default model.

331. uptake of acetaminophen by enterocytes (MAR12469)
   acetaminophen/paracetamol [extracellular] <=> acetaminophen/paracetamol [cytosol]
   Evidence: PMID 8165189, 34689

332. ACMPitr (MAR12926)
   acetaminophen/paracetamol [cytosol] => acetaminophen/paracetamol [endoplasmic reticulum] Closed in the default model.

333. glucuronidation of acetaminophen in hepatocytes (MAR12462), EC 2.4.1.17
   UDP-glucuronate + acetaminophen/paracetamol => H+ + UDP + Acetaminophen glucuronide  (endoplasmic reticulum)
   Genes: UGT1A6 or UGT1A9 or UGT1A1
   Evidence: PMID 11714888, 11215692 Closed in the default model.

334. ACMPGLUitr (MAR12927)
   Acetaminophen glucuronide [endoplasmic reticulum] => Acetaminophen glucuronide [cytosol] Closed in the default model.

335. efflux of acetaminophen-glucuronide-conjugate from enterocytes into portal blood (MAR12466)
   ATP [cytosol] + H2O [cytosol] + Acetaminophen glucuronide [cytosol] => ADP [cytosol] + H+ [cytosol] + Pi [cytosol] + Acetaminophen glucuronide [extracellular]
   Genes: ABCC3 Closed in the default model.

336. uptake of acetaminophen-glucuronide-conjugate by the hepatocytes (MAR12467)
   ATP [cytosol] + H2O [cytosol] + Acetaminophen glucuronide [extracellular] => ADP [cytosol] + H+ [cytosol] + Pi [cytosol] + Acetaminophen glucuronide [cytosol]
   Genes: ABCC3 Closed in the default model.

337. NAPQIhr (MAR13001)
   H+ + NADPH + O2 + acetaminophen/paracetamol => 2 H2O + NADP+ + NAPQI  (endoplasmic reticulum) Closed in the default model.

338. TMACMPhr (MAR12996)
   5 H+ + 6 NADPH + O2 + SAM + NAPQI + PAPS => 5 H2O + 6 NADP+ + SAH + thiomethyl-conjugate-acetaminophen + PAP  (endoplasmic reticulum) Closed in the default model.

339. PAPitr (MAR13006)
   PAP [endoplasmic reticulum] => PAP [cytosol] Closed in the default model.

340. glucuronidation of thiomethyl-acetaminophen conjugate in hepatocytes (MAR12732)
   UDP-glucuronate + thiomethyl-conjugate-acetaminophen => H+ + UDP + glucuronide-thiomethyl-acetaminophen conjugate  (endoplasmic reticulum)
   Evidence: PMID 1026559 Closed in the default model.

341. formation of thiomethyl-sulphoxide-conjugate of acetaminophen in hepatocytes (MAR12856)
   H+ + NADPH + O2 + thiomethyl-conjugate-acetaminophen => H2O + NADP+ + thiomethyl-sulphoxide-conjugate-acetaminophen  (endoplasmic reticulum)
   Evidence: PMID 11215692 Closed in the default model.

342. glucuronidation of thiomethyl-sulphoxide-conjugate of acetaminophen in hepatocytes (MAR12873)
   UDP-glucuronate + thiomethyl-sulphoxide-conjugate-acetaminophen => H+ + UDP + thiomethyl-sulphoxide-acetaminophen-glucuronide  (endoplasmic reticulum)
   Evidence: PMID 1026559 Closed in the default model.

343. THSACMPitr (MAR12983)
   thiomethyl-sulphoxide-conjugate-acetaminophen [endoplasmic reticulum] => thiomethyl-sulphoxide-conjugate-acetaminophen [cytosol] Closed in the default model.

344. TMACMPitr (MAR12985)
   thiomethyl-conjugate-acetaminophen [endoplasmic reticulum] => thiomethyl-conjugate-acetaminophen [cytosol] Closed in the default model.

345. uptake of acetaminophen by the hepatocytes (MAR12470)
   ATP [cytosol] + H2O [cytosol] + acetaminophen/paracetamol [extracellular] => ADP [cytosol] + H+ [cytosol] + Pi [cytosol] + acetaminophen/paracetamol [cytosol]
   Genes: ABCC3 Closed in the default model.

346. uptake of acetaminophen-glutathione-conjugate into the enterocytes (MAR12463)
   acetaminophen-glutathione-conjugate [extracellular] => acetaminophen-glutathione-conjugate [cytosol]
   Evidence: PMID 533560 Closed in the default model.

347. efflux of acetaminophen-glutathione-conjugate from enterocytes into portal blood (MAR12464)
   ATP [cytosol] + H2O [cytosol] + acetaminophen-glutathione-conjugate [cytosol] => ADP [cytosol] + H+ [cytosol] + Pi [cytosol] + acetaminophen-glutathione-conjugate [extracellular]
   Genes: ABCC3 Closed in the default model.

348. uptake of acetaminophen-glutathione-conjugate by the hepatocytes (MAR12465)
   ATP [cytosol] + H2O [cytosol] + acetaminophen-glutathione-conjugate [extracellular] => ADP [cytosol] + H+ [cytosol] + Pi [cytosol] + acetaminophen-glutathione-conjugate [cytosol]
   Genes: ABCC3 Closed in the default model.

349. ACMPGLUTitr (MAR13000)
   acetaminophen-glutathione-conjugate [cytosol] => acetaminophen-glutathione-conjugate [endoplasmic reticulum] Closed in the default model.

350. ACMPGLUTTRsc (MAR12993)
   acetaminophen-glutathione-conjugate => glutamate + cysteine-conjugate-acetaminophen + glycine  (endoplasmic reticulum) Closed in the default model.

351. GLYitr (MAR13004)
   glycine [endoplasmic reticulum] => glycine [cytosol] Closed in the default model.

352. CYSACMPitr (MAR12998)
   cysteine-conjugate-acetaminophen [endoplasmic reticulum] => cysteine-conjugate-acetaminophen [cytosol] Closed in the default model.

353. acetylation of cysteine-conjugate-acetaminophen in hepatocytes (MAR12559)
   acetyl-CoA + cysteine-conjugate-acetaminophen => CoA + H+ + acetaminophen-mercapturate-conjugate/N-acetyl-cysteine-acetaminophen  (cytosol)
   Evidence: PMID 11215692 Closed in the default model.

354. efflux of acetaminophen-mercapturate-conjugate from enterocytes into portal blood (MAR12787)
   ATP [cytosol] + H2O [cytosol] + acetaminophen-mercapturate-conjugate/N-acetyl-cysteine-acetaminophen [cytosol] => ADP [cytosol] + H+ [cytosol] + Pi [cytosol] + acetaminophen-mercapturate-conjugate/N-acetyl-cysteine-acetaminophen [extracellular]
   Genes: ABCC3 Closed in the default model.

355. uptake of acetaminophen-mercapturate-conjugate by the hepatocytes (MAR12788)
   ATP [cytosol] + H2O [cytosol] + acetaminophen-mercapturate-conjugate/N-acetyl-cysteine-acetaminophen [extracellular] => ADP [cytosol] + H+ [cytosol] + Pi [cytosol] + acetaminophen-mercapturate-conjugate/N-acetyl-cysteine-acetaminophen [cytosol]
   Genes: ABCC3 Closed in the default model.

356. efflux of cysteine-conjugate-acetaminophen into hepatic vein (MAR12560)
   ATP [cytosol] + H2O [cytosol] + cysteine-conjugate-acetaminophen [cytosol] => ADP [cytosol] + H+ [cytosol] + Pi [cytosol] + cysteine-conjugate-acetaminophen [extracellular]
   Evidence: PMID 1026559, 11215692 Closed in the default model.

357. alternative pathway for formation of AM19 from AM1 in hepatocytes (MAR12474), EC 1.14.13.-, 1.14.14.1
   H+ + NADPH + O2 + AM1 (cyclosporine) => H2O + NADP+ + AM19 (cyclosporine)  (endoplasmic reticulum)
   Genes: CYP3A5 or CYP3A4
   Evidence: PMID 8595701 Closed in the default model.

358. AM19CSitr (MAR12928)
   AM19 (cyclosporine) [endoplasmic reticulum] => AM19 (cyclosporine) [cytosol] Closed in the default model.

359. efflux of AM19-cyclosporine into bile (MAR12476)
   ATP [cytosol] + H2O [cytosol] + AM19 (cyclosporine) [cytosol] => ADP [cytosol] + H+ [cytosol] + Pi [cytosol] + AM19 (cyclosporine) [extracellular]
   Evidence: PMID 8361996, 8595701, 3276417, 1788988 Closed in the default model.

360. efflux of AM19-cyclosporine into hepatic vein (MAR12524)
   AM19 (cyclosporine) [cytosol] => AM19 (cyclosporine) [extracellular]
   Evidence: PMID 8361996, 8595701, 3276417, 1788988 Closed in the default model.

361. oxidation of AM9 to AM19 (cyclosporine) in hepatocytes (MAR12475)
   H+ + NADPH + O2 + AM9 (cyclosporine) => H2O + NADP+ + AM19 (cyclosporine)  (endoplasmic reticulum)
   Evidence: PMID 8361996, 2568911, 10503812 Closed in the default model.

362. demethylation of AM1A to AM1A4N in hepatocytes (MAR12477)
   H+ + SAH + AM1A (cyclosporine) => SAM + AM1A4N (cyclosporine)  (cytosol)
   Evidence: PMID 8361996, 2568911, 10503812 Closed in the default model.

363. efflux of AM1A4N-cyclosporine into bile (MAR12478)
   ATP [cytosol] + H2O [cytosol] + AM1A4N (cyclosporine) [cytosol] => ADP [cytosol] + H+ [cytosol] + Pi [cytosol] + AM1A4N (cyclosporine) [extracellular]
   Evidence: PMID 1788988, 8361996, 8595701, 3276417 Closed in the default model.

364. oxidation of AM1c to AM1Ac in hepatocytes (alternative mechanism) (MAR12479)
   O2 + AM1c (cyclosporine) => H+ + H2O + AM1Ac (cyclosporine)  (endoplasmic reticulum)
   Evidence: PMID 8595701, 8361996 Closed in the default model.

365. formation of AM1A-cyclosporine in hepatocytes (MAR12481)
   NADPH + O2 + AM1AL (cyclosporine) => H2O + NADP+ + AM1A (cyclosporine)  (endoplasmic reticulum)
   Evidence: PMID 8361996, 2568911, 10503812 Closed in the default model.

366. AM1ACSitr (MAR12930)
   AM1A (cyclosporine) [endoplasmic reticulum] => AM1A (cyclosporine) [cytosol] Closed in the default model.

367. efflux of AM1A-cyclosporine into bile (MAR12482)
   ATP [cytosol] + H2O [cytosol] + AM1A (cyclosporine) [cytosol] => ADP [cytosol] + H+ [cytosol] + Pi [cytosol] + AM1A (cyclosporine) [extracellular]
   Evidence: PMID 8361996, 8595701, 3276417, 1788988 Closed in the default model.

368. efflux of AM1A (cyclosporine) into portal blood (MAR12483)
   AM1A (cyclosporine) [cytosol] => AM1A (cyclosporine) [extracellular]
   Evidence: PMID 8849485, 1389941, 8361996, 8595701 Closed in the default model.

369. formation of AM1AL-cyclosporine in hepatocytes (MAR12484)
   NADP+ + AM1 (cyclosporine) => H+ + NADPH + AM1AL (cyclosporine)  (cytosol)
   Evidence: PMID 8361996, 2568911, 10503812 Closed in the default model.

370. efflux of AM1AL-cyclosporine into bile (MAR12485)
   ATP [cytosol] + H2O [cytosol] + AM1AL (cyclosporine) [cytosol] => ADP [cytosol] + H+ [cytosol] + Pi [cytosol] + AM1AL (cyclosporine) [extracellular]
   Evidence: PMID 1788988, 8361996, 8595701, 3276417 Closed in the default model.

371. efflux of AM1AL (cyclosporine) into portal blood (MAR12486)
   AM1AL (cyclosporine) [cytosol] => AM1AL (cyclosporine) [extracellular]
   Evidence: PMID 8849485, 1389941, 8361996, 8595701 Closed in the default model.

372. AM1ALCSitr (MAR12931)
   AM1AL (cyclosporine) [cytosol] => AM1AL (cyclosporine) [endoplasmic reticulum] Closed in the default model.

373. demethylation of AM1c9 to AM1c4N9 in hepatocytes (alternative mechanism) (MAR12487)
   H+ + SAH + AM1c9 (cyclosporine) => SAM + AM1c4N9 (cyclosporine)  (cytosol)
   Evidence: PMID 8595701, 8361996 Closed in the default model.

374. efflux of AM1c4N9-cyclosporine into bile (MAR12488)
   ATP [cytosol] + H2O [cytosol] + AM1c4N9 (cyclosporine) [cytosol] => ADP [cytosol] + H+ [cytosol] + Pi [cytosol] + AM1c4N9 (cyclosporine) [extracellular]
   Evidence: PMID 1788988, 8361996, 8595701, 3276417 Closed in the default model.

375. oxidation of AM1c to AM1c9 in hepatocytes (alternative mechanism) (MAR12489)
   H+ + NADPH + O2 + AM1c (cyclosporine) => H2O + NADP+ + AM1c9 (cyclosporine)  (endoplasmic reticulum)
   Evidence: PMID 8595701, 8361996 Closed in the default model.

376. AM1C9CSitr (MAR12932)
   AM1c9 (cyclosporine) [endoplasmic reticulum] => AM1c9 (cyclosporine) [cytosol] Closed in the default model.

377. efflux of AM1c9-cyclosporine into bile (MAR12490)
   ATP [cytosol] + H2O [cytosol] + AM1c9 (cyclosporine) [cytosol] => ADP [cytosol] + H+ [cytosol] + Pi [cytosol] + AM1c9 (cyclosporine) [extracellular]
   Evidence: PMID 8361996, 8595701, 3276417, 1788988 Closed in the default model.

378. efflux of AM1c9-cyclosporine into hepatic vein (MAR12491)
   AM1c9 (cyclosporine) [cytosol] => AM1c9 (cyclosporine) [extracellular]
   Evidence: PMID 8361996, 8595701, 3276417, 1788988 Closed in the default model.

379. oxidation of cyclosporine to AM1c in hepatocytes (MAR12492)
   H+ + NADPH + O2 + cyclosporine => H2O + NADP+ + AM1c (cyclosporine)  (endoplasmic reticulum)
   Evidence: PMID 8361996, 2568911, 10503812 Closed in the default model.

380. glucuronidation of AM1c in hepatocytes (MAR12495)
   UDP-glucuronate + AM1c (cyclosporine) => H+ + UDP + AM1c-glucuronide (cyclosporine)  (endoplasmic reticulum)
   Evidence: PMID 8361996 Closed in the default model.

381. AM1CCSitr (MAR13015)
   AM1c (cyclosporine) [endoplasmic reticulum] => AM1c (cyclosporine) [cytosol] Closed in the default model.

382. efflux of AM1c-cyclosporine into bile (MAR12493)
   ATP [cytosol] + H2O [cytosol] + AM1c (cyclosporine) [cytosol] => ADP [cytosol] + H+ [cytosol] + Pi [cytosol] + AM1c (cyclosporine) [extracellular]
   Evidence: PMID 8361996, 8595701, 3276417, 1788988 Closed in the default model.

383. efflux of AM1c-cyclosporine into hepatic vein (MAR12494)
   AM1c (cyclosporine) [cytosol] => AM1c (cyclosporine) [extracellular]
   Evidence: PMID 8361996, 8595701, 3276417, 1788988 Closed in the default model.

384. oxidation of cyclosporine to AM1 in hepatocytes (MAR12497), EC 1.14.13.-, 1.14.14.1
   H+ + NADPH + O2 + cyclosporine => H2O + NADP+ + AM1 (cyclosporine)  (endoplasmic reticulum)
   Genes: CYP3A5 or CYP3A4
   Evidence: PMID 8361996, 2568911, 10503812 Closed in the default model.

385. AM1CSAitr (MAR13024)
   AM1 (cyclosporine) [endoplasmic reticulum] => AM1 (cyclosporine) [cytosol] Closed in the default model.

386. efflux of AM1 (cyclosporine) into portal blood (MAR12498)
   AM1 (cyclosporine) [cytosol] => AM1 (cyclosporine) [extracellular]
   Evidence: PMID 8849485, 1389941, 8361996, 8595701 Closed in the default model.

387. efflux of AM1-cyclosporine into bile (MAR12525)
   ATP [cytosol] + H2O [cytosol] + AM1 (cyclosporine) [cytosol] => ADP [cytosol] + H+ [cytosol] + Pi [cytosol] + AM1 (cyclosporine) [extracellular]
   Evidence: PMID 8361996, 8595701, 3276417, 1788988 Closed in the default model.

388. demethylation of AM9 to AM4N9 in hepatocytes (MAR12499)
   H+ + SAH + AM9 (cyclosporine) => SAM + AM4N9 (cyclosporine)  (cytosol)
   Evidence: PMID 8361996, 2568911, 10503812 Closed in the default model.

389. efflux of AM4N9-cyclosporine into hepatic vein (MAR12501)
   AM4N9 (cyclosporine) [cytosol] => AM4N9 (cyclosporine) [extracellular]
   Evidence: PMID 8361996, 8595701, 3276417, 1788988 Closed in the default model.

390. efflux of AM4N9-cyclosporine into bile (MAR12502)
   ATP [cytosol] + H2O [cytosol] + AM4N9 (cyclosporine) [cytosol] => ADP [cytosol] + H+ [cytosol] + Pi [cytosol] + AM4N9 (cyclosporine) [extracellular]
   Evidence: PMID 8361996, 8595701, 3276417, 1788988 Closed in the default model.

391. oxidation of AM4N to AM4N9 in hepatocytes (MAR12500)
   H+ + NADPH + O2 + AM4N (cyclosporine) => H2O + NADP+ + AM4N9 (cyclosporine)  (endoplasmic reticulum)
   Evidence: PMID 8361996, 2568911, 10503812 Closed in the default model.

392. AM4N9CSitr (MAR12934)
   AM4N9 (cyclosporine) [endoplasmic reticulum] => AM4N9 (cyclosporine) [cytosol] Closed in the default model.

393. demethylation of cyclosporine to AM4N in hepatocytes (MAR12503)
   H+ + SAH + cyclosporine => SAM + AM4N (cyclosporine)  (cytosol)
   Evidence: PMID 8361996, 2568911, 10503812 Closed in the default model.

394. efflux of AM4N-cyclosporine into bile (MAR12504)
   ATP [cytosol] + H2O [cytosol] + AM4N (cyclosporine) [cytosol] => ADP [cytosol] + H+ [cytosol] + Pi [cytosol] + AM4N (cyclosporine) [extracellular]
   Evidence: PMID 8361996, 8595701, 3276417, 1788988 Closed in the default model.

395. efflux of AM4N (cyclosporine) into portal blood (MAR12505)
   AM4N (cyclosporine) [cytosol] => AM4N (cyclosporine) [extracellular]
   Evidence: PMID 8849485, 1389941, 8361996, 8595701 Closed in the default model.

396. AM4NCSitr (MAR12935)
   AM4N (cyclosporine) [cytosol] => AM4N (cyclosporine) [endoplasmic reticulum] Closed in the default model.

397. oxidation of cyclosporine to AM9 in hepatocytes (MAR12506), EC 1.14.13.-, 1.14.14.1
   H+ + NADPH + O2 + cyclosporine => H2O + NADP+ + AM9 (cyclosporine)  (endoplasmic reticulum)
   Genes: CYP3A5 or CYP3A4
   Evidence: PMID 8361996, 2568911, 10503812 Closed in the default model.

398. AM9CSAitr (MAR13025)
   AM9 (cyclosporine) [endoplasmic reticulum] => AM9 (cyclosporine) [cytosol] Closed in the default model.

399. efflux of AM9-cyclosporine into bile (MAR12507)
   ATP [cytosol] + H2O [cytosol] + AM9 (cyclosporine) [cytosol] => ADP [cytosol] + H+ [cytosol] + Pi [cytosol] + AM9 (cyclosporine) [extracellular]
   Evidence: PMID 8361996, 8595701, 3276417, 1788988 Closed in the default model.

400. efflux of AM9 (cyclosporine) into portal blood (MAR12508)
   AM9 (cyclosporine) [cytosol] => AM9 (cyclosporine) [extracellular]
   Evidence: PMID 8849485, 1389941, 8361996, 8595701 Closed in the default model.

401. uptake of atorvastatin by enterocytes by MCT1 (MAR12509)
   H+ [extracellular] + atorvastatin-acid [extracellular] <=> H+ [cytosol] + atorvastatin-acid [cytosol]
   Genes: SLC16A1
   Evidence: PMID 10751037, 14695265, 9639576

402. passive diffusion of atorvastatin into enterocytes (MAR12513)
   atorvastatin-acid [extracellular] <=> atorvastatin-acid [cytosol]
   Evidence: PMID 21710988, 14531725

403. efflux of atorvastatin acid by P-gp from the enterocytes into lumen (MAR12514), EC 3.6.3.44
   ATP [cytosol] + H2O [cytosol] + atorvastatin-acid [cytosol] => ADP [cytosol] + H+ [cytosol] + Pi [cytosol] + atorvastatin-acid [extracellular]
   Genes: ABCB1
   Evidence: PMID 10751037, 15616150 Closed in the default model.

404. uptake of atorvastatin by enterocytes (MAR12510)
   HCO3- [cytosol] + atorvastatin-acid [extracellular] => HCO3- [extracellular] + atorvastatin-acid [cytosol]
   Genes: SLCO2B1 Closed in the default model.

405. lactonization of atorvastatin in hepatocytes (MAR12520)
   ATP + atorvastatin-acid => AMP + PPi + atorvastatin-lactone  (cytosol)
   Evidence: PMID 11038166, 14531725, 11950779 Closed in the default model.

406. conversion of lactone to acid form of atorvastatin in hepatocytes (MAR12511), EC 3.1.1.2
   H2O + atorvastatin-lactone => H+ + atorvastatin-acid  (cytosol)
   Genes: PON3
   Evidence: PMID 11038166, 14531725, 11950779 Closed in the default model.

407. ATVACIDitr (MAR13009)
   atorvastatin-acid [cytosol] => atorvastatin-acid [endoplasmic reticulum] Closed in the default model.

408. glucuronidation of atorvastatin to atorvastatin acyl glucuronide (G2) in hepatocytes (MAR12515), EC 2.4.1.17
   UDP-glucuronate + atorvastatin-acid => UDP + atorvastatin-acyl-glucuronide / G2  (endoplasmic reticulum)
   Genes: UGT2B7 or UGT1A1 or UGT1A8 or UGT1A3 or UGT1A4
   Evidence: PMID 17470524 Closed in the default model.

409. spontaneous conversion of glucuronide (G2) to lactone form of atorvastatin (MAR12519)
   atorvastatin-acyl-glucuronide / G2 => glucuronate + atorvastatin-lactone  (endoplasmic reticulum)
   Evidence: PMID 17470524 Closed in the default model.

410. glucuronidation of atorvastatin lactone to atorvastain lactone ether glucuronide (G3) in hepatocytes (MAR12517), EC 2.4.1.17
   UDP-glucuronate + atorvastatin-lactone => H+ + UDP + atorvastatin-lactone-ether-glucuronide / G3  (endoplasmic reticulum)
   Genes: UGT2B7 or UGT1A1 or UGT1A8 or UGT1A3 or UGT1A4
   Evidence: PMID 17470524 Closed in the default model.

411. spontaneous conversion of atorvastain lactone ether glucuronide (G3) to atorvastatin-lactone in hepatocytes (MAR12521)
   H2O + atorvastatin-lactone-ether-glucuronide / G3 => glucuronate + atorvastatin-lactone  (endoplasmic reticulum)
   Evidence: PMID 17470524 Closed in the default model.

412. glucuronidation of atorvastatin to atorvastatin ether glucuronide (G1) in hepatocytes (MAR12516), EC 2.4.1.17
   2 UDP-glucuronate + atorvastatin-acid => 2 H+ + 2 UDP + atorvastatin-ether-glucuronide -G1  (endoplasmic reticulum)
   Genes: UGT1A9 or UGT1A3 or UGT1A4
   Evidence: PMID 17470524 Closed in the default model.

413. spontaneous conversion of atorvastatin ether glucuronide (G1) to atorvastatin-acid (MAR12512)
   2 H2O + atorvastatin-ether-glucuronide -G1 => 2 glucuronate + atorvastatin-acid  (endoplasmic reticulum)
   Evidence: PMID 17470524 Closed in the default model.

414. efflux of atorvastatin lactone by P-gp from the enterocytes into lumen (MAR12523), EC 3.6.3.44
   ATP [cytosol] + H2O [cytosol] + atorvastatin-lactone [cytosol] => ADP [cytosol] + H+ [cytosol] + Pi [cytosol] + atorvastatin-lactone [extracellular]
   Genes: ABCB1
   Evidence: PMID 15616150 Closed in the default model.

415. uptake of atorvastatin-lactone into hepatocytes (MAR12518)
   HCO3- [cytosol] + atorvastatin-lactone [extracellular] => HCO3- [extracellular] + atorvastatin-lactone [cytosol]
   Genes: SLCO1B1 or SLCO2B1 Closed in the default model.

416. ATVLACitr (MAR13010)
   atorvastatin-lactone [cytosol] => atorvastatin-lactone [endoplasmic reticulum] Closed in the default model.

417. passive diffusion of atorvastatin lactone into hepatocytes (MAR12522)
   atorvastatin-lactone [extracellular] => atorvastatin-lactone [cytosol]
   Evidence: PMID 21710988, 14531725 Closed in the default model.

418. excretion of carboxy-gliclazide into bile (MAR12530)
   ATP [cytosol] + H2O [cytosol] + carboxy-gliclazide [cytosol] => ADP [cytosol] + H+ [cytosol] + Pi [cytosol] + carboxy-gliclazide [extracellular]
   Evidence: PMID 1794262 Closed in the default model.

419. oxidation of methyl-hydroxy-gliclazide to carboxy-gliclazide in hepatocytes (MAR12531)
   O2 + Methyl-hydroxy-gliclazide => H+ + H2O + carboxy-gliclazide  (endoplasmic reticulum)
   Evidence: PMID 18204476, 1794262, 17517049, 8825191, 3984386 Closed in the default model.

420. CRGLZitr (MAR12938)
   carboxy-gliclazide [endoplasmic reticulum] => carboxy-gliclazide [cytosol] Closed in the default model.

421. excretion of carboxy-gliclazide into hepatic vein (MAR12532)
   carboxy-gliclazide [cytosol] => carboxy-gliclazide [extracellular]
   Evidence: PMID 8825191 Closed in the default model.

422. hydroxylation of cerivastatin-M1 to M24 in hepatocytes (MAR12533), EC 1.14.14.1, 1.14.13.-
   H+ + NADPH + O2 + cerivastatin-M1 => H2O + NADP+ + cerivastatin-M24  (endoplasmic reticulum)
   Genes: CYP2C8 or CYP3A4
   Evidence: PMID 10976657, 12433802, 9172950, 10976657, 20739906, 9804052, 11129127 Closed in the default model.

423. CRVSM24itr (MAR12941)
   cerivastatin-M24 [endoplasmic reticulum] => cerivastatin-M24 [cytosol] Closed in the default model.

424. efflux of cerivastatin-M24 into bile (MAR12547)
   ATP [cytosol] + H2O [cytosol] + cerivastatin-M24 [cytosol] => ADP [cytosol] + H+ [cytosol] + Pi [cytosol] + cerivastatin-M24 [extracellular]
   Genes: ABCG2 Closed in the default model.